One subsystem of Gut microbiome atlas model msp_0777, a genome-scale metabolic model of Clostridiales bacterium RUG303 & RUG439 & RUG453 / Firmicutes bacterium CAG:129 (metagenomic species pangenome msp_0777): 4 reactions.
The model file names no subsystems; reactions are grouped by the subsystem or pathway that their identifiers have in BiGG, VMH, KEGG or MetaCyc, so a group may be only a fragment of its pathway.

1. 3-Fumarylpyruvate acylhydrolase, EC 3.7.1.5
   H2O + 3-Fumarylpyruvate → Pyruvate + H+ + Fumarate  (cytosol)

2. 5-Oxopent-3-ene-1,2,5-tricarboxylate carboxy-lyase, EC 4.1.1.68
   H+ + 5-Carboxy-2-oxohept-3-enedioate → CO2 + 2-Hydroxyhepta-2,4-dienedioate  (cytosol)

3. rxn02885, EC 5.3.3.-
   2-Hydroxyhepta-2,4-dienedioate → 2-Oxohept-3-enedioate  (cytosol)

4. 3,4-Dihydroxyphenylethyleneglycol:NAD+ oxidoreductase, EC 1.1.1.1
   NADH + H+ + 3,4-Dihydroxymandelaldehyde → NAD + 3,4-Dihydroxyphenylethyleneglycol  (cytosol)

Subsystem: Tyrosine metabolism